A KEGG organism pathway
Organism: Exiguobacterium sp. Helios (Prokaryotes > Bacteria > Bacilli > Exiguobacterium)
The steps and any description are KEGG's general ones. This genome's genes are matched to them by orthology.
Only part of this genome's gene assignments is listed here.

[Reactions]
- L-Selenomethionine => Selenomethionyl-tRNA(Met). ATP + L-Selenomethionine + tRNA(Met) <=> AMP + Diphosphate + Selenomethionyl-tRNA(Met) (R04773, EC 6.1.1.10). Catalysed by methionyl-tRNA synthetase: metG (HNY42_01565).
- Selenite => Hydrogen selenide. Hydrogen selenide + 3 NADP+ + 3 H2O <=> Selenite + 3 NADPH + 5 H+ (R03596, EC 1.8.1.9). Catalysed by thioredoxin reductase (NADPH): trxB (HNY42_13815).
- Methylselenic acid => Methaneselenol. 2 NADPH + 2 H+ + Methylselenic acid <=> 2 NADP+ + 2 H2O + Methaneselenol (R09372, EC 1.8.1.9). Catalysed by thioredoxin reductase (NADPH): trxB.

Name of this pathway: Selenocompound metabolism - Exiguobacterium sp. Helios
KEGG pathway exh00450
Class: Metabolism > Metabolism of other amino acids
